Pyruvate metabolism in Alistipes senegalensis JC50
Subsystem of . (ModelSEED/MicrobiomeNotebooks), a genome-scale metabolic model of Alistipes senegalensis JC50. It holds 11 reactions and 10 genes.
The model file names no subsystems; reactions are grouped by the subsystem or pathway that their identifiers have in BiGG, VMH, KEGG or MetaCyc, so a group may be only a fragment of its pathway.

- Phosphate + Oxaloacetate + H+ ⇌ H2O + CO2 + Phosphoenolpyruvate in the cytosol. phosphate:oxaloacetate carboxy-lyase (adding phosphate;phosphoenolpyruvate-forming) (EC 4.1.1.31), encoded by DBJPFP_01160.
- Oxaloacetate + H+ → CO2 + Pyruvate in the cytosol. oxaloacetate carboxy-lyase (pyruvate-forming) (EC 1.1.1.38, 1.1.1.40, 4.1.1.112), encoded by DBJPFP_10835.
- H2O + ATP + Pyruvate → Phosphate + AMP + Phosphoenolpyruvate + 3 H+ in the cytosol. ATP:pyruvate,water phosphotransferase (EC 2.7.9.2), encoded by DBJPFP_04235.
- NAD + D-Lactate ⇌ NADH + Pyruvate + H+ in the cytosol. (R)-Lactate:NAD+ oxidoreductase (EC 1.1.1.28), encoded by DBJPFP_15800.
- ATP + Phosphate + Pyruvate → PPi + AMP + Phosphoenolpyruvate + 2 H+ in the cytosol. ATP:pyruvate,phosphate phosphotransferase (EC 2.7.9.1), encoded by DBJPFP_11065.
- CoA + Pyruvate → Acetyl-CoA + Formate in the cytosol. Acetyl-CoA:formate C-acetyltransferase (EC 2.3.1.54), encoded by DBJPFP_07515 or DBJPFP_08440.
- O2 + Phosphate + Pyruvate + H+ → CO2 + H2O2 + Acetylphosphate in the cytosol. Pyruvate:oxygen 2-oxidoreductase (phosphorylating) (EC 1.2.3.3), no gene assigned.
- NADP + L-Malate → NADPH + CO2 + Pyruvate in the cytosol. (S)-Malate:NADP+ oxidoreductase(oxaloacetate-decarboxylating) (EC 1.1.1.40), encoded by DBJPFP_01935.
- H2O + (R)-S-Lactoylglutathione → GSH + H+ + D-Lactate in the cytosol. (R)-S-Lactoylglutathione hydrolase (EC 3.1.2.6), encoded by DBJPFP_06045.
- (R)-S-Lactoylglutathione ⇌ GSH + 2-Oxopropanal in the cytosol. (R)-S-Lactoylglutathione methylglyoxal-lyase (isomerizing) (EC 4.4.1.5), encoded by DBJPFP_04415.
- D-Lactate → L-Lactate in the cytosol. lactate racemase (EC 5.1.2.1), no gene assigned.